# Streptomycin biosynthesis - Janthinobacterium sp. 1_2014MBL_MicDiv
KEGG pathway jaz00521
Organism: Janthinobacterium sp. 1_2014MBL_MicDiv (Prokaryotes > Bacteria > Betaproteobacteria > Janthinobacterium)
Projected from a reference pathway through KEGG orthologs, so not all of it need apply to this organism.
Class: Metabolism > Biosynthesis of other secondary metabolites

[dTDP-L-Rha biosynthesis, Glc-1P => dTDP-L-Rha (module M00793, complete in this genome)]
1) D-Glucose 1-phosphate => dTDP-glucose. dTTP + D-Glucose 1-phosphate <=> Diphosphate + dTDP-glucose (R02328, EC 2.7.7.24). Catalysed by glucose-1-phosphate thymidylyltransferase: YQ44_01010.
2) dTDP-glucose => dTDP-4-oxo-6-deoxy-D-glucose. dTDP-glucose <=> dTDP-4-oxo-6-deoxy-D-glucose + H2O (R06513, EC 4.2.1.46). Catalysed by dTDP-glucose 4,6-dehydratase: YQ44_01015.
3) dTDP-4-oxo-6-deoxy-D-glucose <=> dTDP-4-dehydro-beta-L-rhamnose (R06514, EC 5.1.3.13). Catalysed by dTDP-4-dehydrorhamnose 3,5-epimerase: YQ44_01005.
4) dTDP-4-dehydro-beta-L-rhamnose => dTDP-L-rhamnose. dTDP-L-rhamnose + NADP+ <=> dTDP-4-dehydro-beta-L-rhamnose + NADPH + H+ (R02777, EC 1.1.1.133). Catalysed by dTDP-4-dehydrorhamnose reductase: YQ44_01000.

[Further reactions]
  D-Glucose 1-phosphate <=> D-Glucose 6-phosphate (R08639, EC 5.4.2.2). Catalysed by phosphoglucomutase: YQ44_03855; phosphomannomutase / phosphoglucomutase: YQ44_02695.
  1D-myo-Inositol 3-phosphate => myo-Inositol. 1D-myo-Inositol 3-phosphate + H2O <=> myo-Inositol + Orthophosphate (R01187, EC 3.1.3.25). Catalysed by myo-inositol-1(or 4)-monophosphatase: YQ44_18160.
  myo-Inositol => 2,4,6/3,5-Pentahydroxycyclohexanone. myo-Inositol + NAD+ <=> 2,4,6/3,5-Pentahydroxycyclohexanone + NADH + H+ (R01183, EC 1.1.1.18). Catalysed by myo-inositol 2-dehydrogenase / D-chiro-inositol 1-dehydrogenase: YQ44_15465, YQ44_15470.
  D-Glucose => D-Glucose 6-phosphate. ATP + D-Glucose <=> ADP + D-Glucose 6-phosphate (R00299, EC 2.7.1.2). Catalysed by glucokinase: YQ44_21505.

[Modules complete in this genome]
  dTDP-L-Rha biosynthesis, Glc-1P => dTDP-L-Rha (M00793)
